857099.9 (emmamglass/PATHGENN): Cysteine and methionine metabolism
Organism: Streptococcus mutans OMZ175
26 reactions and 24 genes.
The model file names no subsystems; reactions are grouped by the subsystem or pathway that their identifiers have in BiGG, VMH, KEGG or MetaCyc, so a group may be only a fragment of its pathway.
Identifiers like bagr:BA6348_10110 are KEGG genes, often of other species, which seem to stand in for this genome's matching genes.

1. 5'-methylthioadenosine nucleosidase, EC 3.2.2.16, 3.2.2.9
   5-Methylthioadenosine + H2O <-> 5-Methylthio-D-ribose + Adenine  (cytosol)
   Genes: bagr:BA6348_10110 or smc:SmuNN2025_0483

2. S-Adenosyl-L-homocysteine homocysteinylribohydrolase, EC 3.2.2.9
   S-Adenosyl-homocysteine + H2O <-> S-Ribosylhomocysteine + Adenine  (cytosol)
   Genes: bagr:BA6348_10110 or smc:SmuNN2025_0483

3. S-(5-deoxy-D-ribos-5-yl)-L-homocysteine homocysteine-lyase[(4S)-4,5-dihydroxypentan-2,3-dione-forming], EC 4.4.1.21
   S-Ribosylhomocysteine -> N-(3-Oxododecanoyl)homoserine lactone + Homocysteine  (cytosol)
   Genes: smj:SMULJ23_1514

4. 5-Methyltetrahydropteroyltriglutamate---Homocysteine S-Methyltransferase, EC 2.1.1.14
   Homocysteine + 5-Methyltetrahydropteroyltri-L-glutamate -> L-Methionine + Tetrahydropteroyltri-L-glutamate  (cytosol)
   Genes: smu:SMU_873 or smc:SmuNN2025_0623

5. L-methionine:oxidized-thioredoxin S-oxidoreductase, EC 1.8.4.13, 1.8.4.14
   H2O + L-Methionine + trdox <-> L-Methionine S-oxide + trdrd  (cytosol)
   Genes: smu:SMU_1582c

6. 2-keto-4-methylthiobutyrate transamination, EC 2.6.1.5, 2.6.1.57
   4-methylthio 2-oxobutyrate + L-Glutamate <-> 2-Oxoglutarate + L-Methionine  (cytosol)
   Genes: mdv:C5Q96_00430

7. L-Cysteate:2-oxoglutarate aminotransferase, EC 2.6.1.1
   L-Cysteate + 2-Oxoglutarate <-> 3-Sulfopyruvate + L-Glutamate  (cytosol)
   Genes: nid:NPIRD3C_1728

8. 3-Sulfino-L-Alanine:2-Oxoglutarate Aminotransferase, EC 2.6.1.1
   3-Sulfinoalanine + 2-Oxoglutarate <-> 3-Sulfinopyruvate + L-Glutamate  (cytosol)
   Genes: nid:NPIRD3C_1728

9. CGT, EC 2.6.1.1, 2.6.1.3
   L-Glutamate + Mercaptopyruvate <-> 2-Oxoglutarate + L-Cysteine  (cytosol)
   Genes: nid:NPIRD3C_1728

10. O-Acetyl-L-Homoserine Succinate-Lyase (Adding Cysteine), EC 2.5.1.48
   O-Acetyl-L-homoserine + L-Cysteine -> Acetate + H+ + Cystathionine  (cytosol)
   Genes: smu:SMU_1675

11. O-Succinylhomoserine (Thiol)-Lyase, EC 2.5.1.48, 4.2.99.9
   L-Cysteine + O-Succinyl-L-homoserine -> (2R)-2-azaniumyl-4-{[(2R)-2-azaniumyl-2-carboxylatoethyl]sulfanyl}butanoate + Succinate + H+  (cytosol)
   Genes: smu:SMU_1675

12. Beta-cystathionase, EC 4.4.1.8
   H2O + (2R)-2-azaniumyl-4-{[(2R)-2-azaniumyl-2-carboxylatoethyl]sulfanyl}butanoate -> NH3 + Pyruvate + Homocysteine  (cytosol)
   Genes: fpe:Ferpe_0257 or smut:SMUGS5_07560

13. 3-Mercaptopyruvate:cyanide sulfurtransferase, EC 2.8.1.2
   Sulfite + Mercaptopyruvate <-> Pyruvate + H2S2O3  (cytosol)
   Genes: frc:KX01_414

14. L-Cystine L-Cysteine-Lyase (Deaminating), EC 4.4.1.1, 4.4.1.8
   L-Cystine + H2O <-> Thiocysteine + NH3 + Pyruvate  (cytosol)
   Genes: fpe:Ferpe_0257 or smut:SMUGS5_07560

15. 5-Methyltetrahydrofolate:L-homocysteine S-methyltransferase, EC 2.1.1.13
   Homocysteine + 5-Methyltetrahydrofolate <-> L-Methionine + Tetrahydrofolate  (cytosol)
   Genes: daa:AKL17_2636

16. Methionine Adenosyltransferase, EC 2.5.1.6
   H2O + ATP + L-Methionine -> Phosphate + PPi + S-Adenosyl-L-methionine + H+  (cytosol)
   Genes: smu:SMU_1573

17. DNA (cytosine-5-)-methyltransferase, EC 2.1.1.37
   DNA cytosine + S-Adenosyl-L-methionine <-> DNA 5-methylcytosine + S-Adenosyl-homocysteine + H+  (cytosol)
   Genes: ank:AnaeK_3948 or echg:FY206_05140 or sgq:SGLAD_v1c04160

18. S-Adenosyl-L-methionine:L-homocysteine S-methyltransferase, EC 2.1.1.10
   S-Adenosyl-L-methionine + Homocysteine -> S-Adenosyl-homocysteine + L-Methionine + H+  (cytosol)
   Genes: smut:SMUGS5_04210

19. L-Cysteine Hydrogen-Sulfide-Lyase (Deaminating; Pyruvate-Forming), EC 4.1.99.1, 4.4.1.1, 4.4.1.28
   H2O + L-Cysteine -> NH3 + Pyruvate + H+ + H2S  (cytosol)
   Genes: fpe:Ferpe_0257 or smut:SMUGS5_07560

20. Cysteine Synthase, EC 2.5.1.47, 2.5.1.65
   H2S + O-Acetyl-L-serine -> Acetate + L-Cysteine  (cytosol)
   Genes: smu:SMU_496

21. O-Acetyl-L-Homoserine:Hydrogen Sulfide S-(3-Amino-3-Carboxypropyl)Transferase, EC 2.5.1.49, 4.2.99.10
   H2S + O-Acetyl-L-homoserine -> Acetate + Homocysteine  (cytosol)
   Genes: smc:SmuNN2025_0871

22. 3-Mercaptolactate:NAD+ oxidoreductase, EC 1.1.1.27
   3-Mercaptolactate + NAD <-> Mercaptopyruvate + NADH + H+  (cytosol)
   Genes: smu:SMU_1115

23. Homoserine O-Succinyltransferase, EC 2.3.1.46
   Succinyl-CoA + L-Homoserine -> CoA + O-Succinyl-L-homoserine  (cytosol)
   Genes: smc:SmuNN2025_0642

24. METBALT-RXN, EC 2.5.1.48, 4.3.1.-
   O-Succinyl-L-homoserine + H2O -> NH3 + Succinate + H+ + 2-Oxobutyrate  (cytosol)
   Genes: smu:SMU_1675

25. Acetyl-CoA:L-homoserine O-acetyltransferase, EC 2.3.1.31
   Acetyl-CoA + L-Homoserine -> CoA + O-Acetyl-L-homoserine  (cytosol)
   Genes: smc:SmuNN2025_0642

26. Serine Acetyltransferase, EC 2.3.1.30
   Acetyl-CoA + L-Serine <-> CoA + O-Acetyl-L-serine  (cytosol)
   Genes: mpl:Mpal_1220 or smj:SMULJ23_0127

Genes: bagr:BA6348_10110, smc:SmuNN2025_0483, smu:SMU_1115, smu:SMU_873, smc:SmuNN2025_0623, smu:SMU_1675, smc:SmuNN2025_0642, ank:AnaeK_3948, echg:FY206_05140, sgq:SGLAD_v1c04160, smu:SMU_1582c, smu:SMU_496, mdv:C5Q96_00430, smc:SmuNN2025_0871, daa:AKL17_2636, frc:KX01_414, smu:SMU_1573, mpl:Mpal_1220, smj:SMULJ23_0127, nid:NPIRD3C_1728, smj:SMULJ23_1514, smut:SMUGS5_04210, fpe:Ferpe_0257, smut:SMUGS5_07560